Nucleotide interconversion in Lactobacillus johnsonii NCC 533
Subsystem of AGORA2 Lactobacillus johnsonii NCC 533, a genome-scale metabolic model of Lactobacillus johnsonii NCC 533, version 2.01. It holds 51 reactions and 26 genes.
Reactions are grouped by the subsystem they have in other AGORA2 strains.

- 2,3-cyclic UMP(1-) + H2O → 3-UMP(2-) + H+ in the cytoplasm. 2,3-Cyclic UMP 3-nucleotidohydrolase (EC 3.1.4.16), encoded by 257314.11.peg.945.
- 2,3-Cyclic CMP + H2O → 3-cmp + H+ in the cytoplasm. 2,3-Cyclic CMP 3-nucleotidohydrolase (EC 3.1.4.16), encoded by 257314.11.peg.945.
- 2,3-Cyclic AMP + H2O → 3-AMP(2-) + H+ in the cytoplasm. 2,3-Cyclic AMP 3-nucleotidohydrolase (EC 3.1.4.16), encoded by 257314.11.peg.945.
- 2,3-Cyclic GMP + H2O → 3-GMP + H+ in the cytoplasm. 2,3-Cyclic GMP 3-nucleotidohydrolase (EC 3.1.4.16), encoded by 257314.11.peg.945.
- AMP + ATP ⇌ 2 ADP in the cytoplasm. Adenylate Kinase (EC 2.7.4.3), encoded by 257314.6.378_17.peg.
- AMP + dTTP ⇌ ADP + dTDP in the cytoplasm. adenylate kinase (dTTP), encoded by 257314.6.378_17.peg.
- AMP + triphosphate(5-) ⇌ ADP + Diphosphate in the cytoplasm. adenylate kinase (Inorganic triphosphate) (EC 2.7.4.3), encoded by 257314.11.peg.381.
- AMP + GTP ⇌ ADP + GDP in the cytoplasm. Adentylate Kinase (GTP) (EC 2.7.4.10, 2.7.4.4), encoded by 257314.6.378_17.peg.
- ADPribose + H2O → AMP + 2 H+ + alpha-D-Ribose 5-phosphate in the cytoplasm. ADPribose Diphosphatase (EC 3.6.1.13), encoded by 257314.11.peg.849.
- H2O + adenosine 3,5-bismonophosphate(4-) → AMP + phosphate in the cytoplasm. 3, 5-Bisphosphate Nucleotidase (EC 3.1.3.7, 3.1.3.97), no gene assigned.
- ATP + Ammonium + UTP → ADP + CTP + 2 H+ + phosphate in the cytoplasm. CTP Synthase (NH3) (EC 6.3.4.2), encoded by 257314.11.peg.236.
- AMP + CTP ⇌ ADP + CDP in the cytoplasm. adenylate kinase (CTP), encoded by 257314.6.378_17.peg.
- ATP + CMP ⇌ ADP + CDP in the cytoplasm. Cytidylate Kinase (CMP) (EC 2.7.4.14, 2.7.4.25), encoded by 257314.11.peg.958.
- CDP + Reduced thioredoxin → dCDP + H2O + Oxidized thioredoxin in the cytoplasm. Ribonucleoside-Diphosphate Reductase (CDP) (EC 1.17.4.1), encoded by 257314.11.peg.1717 and 257314.11.peg.1718.
- AMP + dCTP ⇌ ADP + dCDP in the cytoplasm. adenylate kinase (dCTP), encoded by 257314.6.378_17.peg.
- ATP + dCMP ⇌ ADP + dCDP in the cytoplasm. Cytidylate Kinase (dCMP) (EC 2.7.4.13, 2.7.4.14, 2.7.4.25), encoded by 257314.11.peg.958.
- CTP + Reduced thioredoxin → dCTP + H2O + Oxidized thioredoxin in the cytoplasm. ribonucleoside-triphosphate reductase (CTP) (EC 1.17.4.2), encoded by 257314.11.peg.148.
- ATP + Cytidine → ADP + CMP + H+ in the cytoplasm. ATPcytidine 5-Phosphotransferase (EC 2.7.1.213, 2.7.1.48), encoded by 257314.11.peg.623.
- Cytidine + GTP → CMP + GDP + H+ in the cytoplasm. cytidine kinase (GTP) (EC 2.7.1.213, 2.7.1.48), encoded by 257314.11.peg.623.
- Cytidine + ITP(3-) → CMP + H+ + IDP(3-) in the cytoplasm. ITPcytidine 5-phosphotransferase (EC 2.7.4.14), encoded by 257314.11.peg.958.
- Cytidine + UTP → CMP + H+ + UDP in the cytoplasm. UTPcytidine 5-phosphotransferase (EC 2.7.1.48), encoded by 257314.11.peg.623.
- 2-deoxyadenosine + H2O + H+ → Deoxyinosine + Ammonium in the cytoplasm. Deoxyadenosine Deaminase (EC 3.5.4.4), encoded by 257314.11.peg.1481.
- ATP + 2-deoxyadenosine → ADP + dAMP(2-) + H+ in the cytoplasm. Deoxyadenosine Kinase (EC 2.7.1.145, 2.7.1.74, 2.7.1.76), encoded by (257314.11.peg.1865 or 257314.11.peg.1866) and (257314.11.peg.1865 or 257314.11.peg.1866).
- ATP + dAMP(2-) ⇌ ADP + dADP in the cytoplasm. ATP:AMP Phosphotransferase Ec:2.7.4.11, encoded by 257314.11.peg.381.
- AMP + dATP ⇌ ADP + dADP in the cytoplasm. adenylate kinase (dATP), encoded by 257314.6.378_17.peg.
- dATP + GMP ⇌ dADP + GDP in the cytoplasm. guanylate kinase (GMPdATP) (EC 2.7.4.8), encoded by 257314.11.peg.1713 or 257314.11.peg.1376.
- ATP + Deoxyuridine → ADP + dUMP + H+ in the cytoplasm. Deoxyuridine Kinase (ATP:Deoxyuridine) (EC 2.7.1.145, 2.7.1.21), encoded by 257314.11.peg.1880 or 257314.11.peg.794.
- dUMP + 5,10-Methylenetetrahydrofolate → 7,8-Dihydrofolate + dTMP in the cytoplasm. Thymidylate Synthase (EC 2.1.1.45), encoded by 257314.6.1288_20.peg.
- ATP + dTMP → ADP + dTDP in the cytoplasm. DTMP Kinase (EC 2.7.4.12, 2.7.4.13, 2.7.4.9), encoded by 257314.11.peg.455.
- ATP + dUMP ⇌ ADP + dUDP in the cytoplasm. ATP:dUMP Phosphotransferase (EC 3.2.1.18), encoded by 257314.11.peg.1330.
- AMP + dUTP ⇌ ADP + dUDP in the cytoplasm. adenylate kinase (dUTP), encoded by 257314.6.378_17.peg.
- Guanosine + H2O → Guanine + D-ribose in the cytoplasm. Guanosine ribohydrolase (EC 3.2.2.1), encoded by 257314.11.peg.937 or 257314.11.peg.662.
- H2O + Inosine → Hypoxanthine + D-ribose in the cytoplasm. Inosine hydrolase (EC 3.2.2.8), encoded by 257314.11.peg.937 or 257314.11.peg.662.
- ADP + Reduced thioredoxin → dADP + H2O + Oxidized thioredoxin in the cytoplasm. Ribonucleoside-Diphosphate Reductase (ADP) (EC 1.17.4.1), encoded by 257314.11.peg.1717 and 257314.11.peg.1718.
- GDP + Reduced thioredoxin → dGDP + H2O + Oxidized thioredoxin in the cytoplasm. Ribonucleoside-Diphosphate Reductase (GDP) (EC 1.17.4.1), encoded by 257314.11.peg.1717 and 257314.11.peg.1718.
- AMP + dGTP ⇌ ADP + dGDP in the cytoplasm. adenylate kinase (dGTP), encoded by 257314.6.378_17.peg.
- ATP + dGMP ⇌ ADP + dGDP in the cytoplasm. Deoxyguanylate Kinase (dGMP:ATP) (EC 2.7.4.12, 2.7.4.13, 2.7.4.8), encoded by 257314.11.peg.1713 or 257314.11.peg.1376.
- Reduced thioredoxin + UDP → dUDP + H2O + Oxidized thioredoxin in the cytoplasm. Ribonucleoside-Diphosphate Reductase (UDP) (EC 1.17.4.1), encoded by 257314.11.peg.1717 and 257314.11.peg.1718.
- ATP + Reduced thioredoxin → dATP + H2O + Oxidized thioredoxin in the cytoplasm. ribonucleoside-triphosphate reductase (ATP) (EC 1.17.4.2), encoded by 257314.11.peg.148.
- GTP + Reduced thioredoxin → dGTP + H2O + Oxidized thioredoxin in the cytoplasm. ribonucleoside-triphosphate reductase (GTP) (EC 1.17.4.2), encoded by 257314.11.peg.148.
- Reduced thioredoxin + UTP → dUTP + H2O + Oxidized thioredoxin in the cytoplasm. ribonucleoside-triphosphate reductase (UTP) (EC 1.17.4.2), encoded by 257314.11.peg.148.
- ATP + Thymidine → ADP + dTMP + H+ in the cytoplasm. Thymidine Kinase (ATP:Thymidine) (EC 2.7.1.145, 2.7.1.21), encoded by 257314.11.peg.1880 or 257314.11.peg.794.
- ATP + UMP ⇌ ADP + UDP in the cytoplasm. UMP Kinase (EC 2.7.4.14, 2.7.4.22, 2.7.4.4), encoded by 257314.11.peg.1330.
- AMP + UTP ⇌ ADP + UDP in the cytoplasm. Uridine triphosphate:AMP phosphotransferase (EC 2.7.4.10), encoded by 257314.6.378_17.peg.
- H2O + xanthosine → D-ribose + Xanthine in the cytoplasm. Xanthosine hydrolase (EC 3.2.2.8), encoded by 257314.11.peg.937 or 257314.11.peg.662.
- ATP + Deoxyguanosine → ADP + dGMP + H+ in the cytoplasm. ATP:Deoxyguanosine 5-Phosphotransferase (EC 2.7.1.113), encoded by (257314.11.peg.1865 or 257314.11.peg.1866) and (257314.11.peg.1865 or 257314.11.peg.1866).
- L-aspartate + GTP + IMP → N6-(1,2-Dicarboxyethyl)-AMP + GDP + 2 H+ + phosphate in the cytoplasm. Adenylosuccinate Synthase (EC 6.3.4.4), encoded by 257314.6.468.peg.
- ATP + GMP ⇌ ADP + GDP in the cytoplasm. Guanylate Kinase (GMP:ATP) (EC 2.7.4.8), encoded by 257314.11.peg.1713 or 257314.11.peg.1376.
- GMP + 2 H+ + NADPH → IMP + NADP+ + Ammonium in the cytoplasm. GMP Reductase (EC 1.7.1.7), encoded by 257314.6.467.peg.
- H2O + IMP + NAD+ → H+ + NADH + Xanthosine 5-phosphate in the cytoplasm. IMP Dehydrogenase (EC 1.1.1.205), encoded by 257314.6.240_19.peg.
- ATP + L-glutamine + H2O + Xanthosine 5-phosphate → AMP + L-glutamate + GMP + 2 H+ + Diphosphate in the cytoplasm. GMP Synthase (EC 6.3.5.2), encoded by 257314.6.47_17.peg.

Genes: 257314.11.peg.945, 257314.6.378_17.peg, 257314.11.peg.381, 257314.11.peg.849, 257314.6.468.peg, 257314.11.peg.236, 257314.11.peg.623, 257314.11.peg.958, 257314.11.peg.1481, 257314.11.peg.1865, 257314.11.peg.1866, 257314.11.peg.1713, 257314.11.peg.1376, 257314.11.peg.455, 257314.11.peg.1880, 257314.11.peg.794, 257314.6.467.peg, 257314.6.47_17.peg, 257314.11.peg.937, 257314.11.peg.662, 257314.6.240_19.peg, 257314.11.peg.1717, 257314.11.peg.1718, 257314.11.peg.148, 257314.6.1288_20.peg, 257314.11.peg.1330